One subsystem of BL7 (wtscott31/megasphaera-mjr8396c-gem), a genome-scale metabolic model of an organism or community that the file does not name: 3 reactions and 3 genes.

- H2O + UDP-3-O-(beta-hydroxymyristoyl)-N-acetylglucosamine <=> Acetate + UDP-3-O-(beta-hydroxymyristoyl)-D-glucosamine in the cytosol. UDP-3-O-[(3R)-3-hydroxymyristoyl]-N-acetylglucosamine amidohydrolase (EC 3.5.1.108), encoded by APHX01000032_1_41. KEGG R04587; MetaNetX MNXR105110.
- UDP-2,3-bis(3-hydroxytetradecanoyl)glucosamine + Lipid X <=> UDP + Lipid A disaccharide in the cytosol. UDP-2,3-bis(3-hydroxytetradecanoyl)glucosamine:2,3-bis-(3-hydroxytetradecanoyl)-alpha-D-glucosaminyl-1-phosphate 2,3-bis(3-hydroxytetradecanoyl)-glucosaminyltransferase (EC 2.4.1.182), encoded by APHX01000032_1_37. KEGG R04606; MetaNetX MNXR101119.
- ATP + Lipid A disaccharide => H+ + ADP + Lipid IV(A) in the cytosol. ATP:2,3,2',3'-tetrakis(3-hydroxytetradecanoyl)-D-glucosaminyl-beta-D-1,6-glucosaminyl-alpha-phosphate 4-O'-phosphotransferase (EC 2.7.1.130), encoded by APHX01000032_1_34. KEGG R04657; MetaNetX MNXR104762.

Genes: APHX01000032_1_41, APHX01000032_1_37, APHX01000032_1_34

Subsystem: lipid IVA biosynthesis (H. pylori)